Common Pathway For Synthesis of Aromatic Compounds (DAHP synthase to chorismate) in Staphylococcus aureus subsp. aureus N315
Subsystem of Staphylococcus_aureus_subsp._aureus_N315_SEED_model (yw595/SEED), a genome-scale metabolic model of Staphylococcus aureus subsp. aureus N315. It holds 7 reactions and 7 genes.

reaction | equation | compartment | EC | gene rule | PMID
Phosphoenolpyruvate:D-erythrose-4-phosphate | H2O + Phosphoenolpyruvate + D-Erythrose4-phosphate => Phosphate + H+ + DAHP | cytosol | 4.1.2.15 | peg.1609 | -
2-Dehydro-3-deoxy-D-arabino-heptonate 7-phosphate phosphate-lyase | DAHP => Phosphate + H+ + 5-Dehydroquinate | cytosol | 4.2.3.4 | peg.1341 | -
3-Dehydroquinate hydro-lyase | 5-Dehydroquinate => H2O + 3-Dehydroshikimate | cytosol | 4.2.1.10 | peg.776 | -
Shikimate:NADP+ 5-oxidoreductase | NADP + Shikimate <=> NADPH + H+ + 3-Dehydroshikimate | cytosol | 1.1.1.282 | peg.1471 | -
ATP:shikimate 3-phosphotransferase | ATP + Shikimate <=> ADP + 3-phosphoshikimate | cytosol | 2.7.1.71 | peg.1413 | -
Phosphoenolpyruvate:3-phosphoshikimate | Phosphoenolpyruvate + 3-phosphoshikimate <=> Phosphate + H+ + 5-O--1-Carboxyvinyl-3-phosphoshikimate | cytosol | 2.5.1.19 | peg.1340 | -
5-O-(1-Carboxyvinyl)-3-phosphoshikimate phosphate-lyase | 5-O--1-Carboxyvinyl-3-phosphoshikimate => Phosphate + H+ + Chorismate | cytosol | 4.2.3.5 | peg.1342 | -